One subsystem of bin1 (pavan-kumar-s/community_modelling), a genome-scale metabolic model of an organism or community that the file does not name: 23 reactions and 24 genes.

- H2O + NADP + 2,5-Dioxopentanoate <-> 2 H+ + 2-Oxoglutarate + NADPH in the cytosol. 2,5-dioxopentanoate:NADP+ 5-oxidoreductase (EC 1.2.1.3, 1.1.1.70), encoded by NODE_1_898772_900193 or NODE_1_812523_814019 or NODE_1_1200312_1198969 or NODE_11_68682_67147 or NODE_18_38505_39989 or NODE_18_48292_49734 or NODE_2_64487_62970 or NODE_2_403450_401999 or NODE_2_480556_482028 or NODE_3_359885_358416 or NODE_3_53840_52395 or NODE_3_333738_335219 or NODE_5_69304_67850 or NODE_5_43685_45118 or NODE_7_271530_272981.
- H2O + NAD + Acetaldehyde -> 2 H+ + NADH + Acetate in the cytosol. Acetaldehyde:NAD+ oxidoreductase (EC 1.2.1.5), encoded by NODE_1_898760_900190 or NODE_1_812523_814019 or NODE_1_1200318_1198972 or NODE_1_904058_902646 or NODE_11_68682_67147 or NODE_18_38505_39989 or NODE_18_48292_49737 or NODE_2_64487_62970 or NODE_2_403450_401999 or NODE_2_480556_482028 or NODE_3_359894_358437 or NODE_3_53876_52401 or NODE_3_333738_335219 or NODE_5_69304_67850 or NODE_5_43760_45118.
- 2 H+ + NADH + beta-Alanine <-> H2O + NAD + 3-Aminopropanal in the cytosol. 3-aminopropanal:NAD+ oxidoreductase (EC 1.2.1.5), encoded by NODE_1_898760_900190 or NODE_1_812523_814019 or NODE_1_1200318_1198972 or NODE_1_904058_902646 or NODE_11_68682_67147 or NODE_18_38505_39989 or NODE_18_48292_49737 or NODE_2_64487_62970 or NODE_2_403450_401999 or NODE_2_480556_482028 or NODE_3_359894_358437 or NODE_3_53876_52401 or NODE_3_333738_335219 or NODE_5_69304_67850 or NODE_5_43760_45118.
- H2O + NAD + D-Glyceraldehyde -> 2 H+ + NADH + Glycerate in the cytosol. D-Glyceraldehyde:NAD+ oxidoreductase (EC 1.2.1.3, 1.1.1.70), encoded by NODE_1_898772_900193 or NODE_1_812523_814019 or NODE_11_68682_67147 or NODE_18_38505_39989 or NODE_18_48292_49734 or NODE_2_64487_62970 or NODE_2_403450_401999 or NODE_2_480556_482028 or NODE_3_359885_358416 or NODE_3_53876_52401 or NODE_3_333738_335219 or NODE_5_69304_67850.
- H2O + NADP + 4-Aminobutanal -> 2 H+ + NADPH + GABA in the cytosol. 4-Aminobutyraldehyde:NAD+ oxidoreductase (EC 1.2.1.3, 1.1.1.70), encoded by NODE_1_898772_900193 or NODE_1_812523_814019 or NODE_11_68682_67147 or NODE_18_38505_39989 or NODE_18_48292_49734 or NODE_2_64487_62970 or NODE_2_403450_401999 or NODE_2_480556_482028 or NODE_3_359885_358416 or NODE_3_53876_52401 or NODE_3_333738_335219 or NODE_5_69304_67850.
- H2O + NAD + 4-Aminobutanal -> 2 H+ + NADH + GABA in the cytosol. 4-aminobutanal:NAD+ 1-oxidoreductase (EC 1.2.1.19, 1.5.1.35), encoded by NODE_1_898772_900193 or NODE_1_812523_814019 or NODE_11_68682_67147 or NODE_18_38505_39989 or NODE_18_48292_49734 or NODE_2_64487_62970 or NODE_2_403450_401999 or NODE_2_480556_482028 or NODE_3_359885_358416 or NODE_3_53876_52401 or NODE_3_333738_335219 or NODE_5_69304_67850.
- H2O + NAD + Indoleacetaldehyde <-> 2 H+ + NADH + Indoleacetate in the cytosol. Indole-3-acetaldehyde:NAD+ oxidoreductase (EC 1.2.1.3, 1.1.1.70), encoded by NODE_1_898772_900193 or NODE_1_812523_814019 or NODE_11_68682_67147 or NODE_18_38505_39989 or NODE_18_48292_49734 or NODE_2_64487_62970 or NODE_2_403450_401999 or NODE_2_480556_482028 or NODE_3_359885_358416 or NODE_3_53876_52401 or NODE_3_333738_335219 or NODE_5_69304_67850.
- H2O + NAD + 2-Propyn-1-al <-> 2 H+ + NADH + Propynoate in the cytosol. 2-Propyn-1-al:NAD+ oxidoreductase (EC 1.2.1.3, 1.1.1.70), encoded by NODE_1_898772_900193 or NODE_1_812523_814019 or NODE_11_68682_67147 or NODE_18_38505_39989 or NODE_18_48292_49734 or NODE_2_64487_62970 or NODE_2_403450_401999 or NODE_2_480556_482028 or NODE_3_359885_358416 or NODE_3_53876_52401 or NODE_3_333738_335219 or NODE_5_69304_67850.
- 2 H2O + NAD + Glucurone -> 3 H+ + NADH + D-Glucarate in the cytosol. D-Glucuronolactone:NAD+ oxidoreductase (EC 1.2.1.3, 1.1.1.70), encoded by NODE_1_898772_900193 or NODE_1_812523_814019 or NODE_11_68682_67147 or NODE_18_38505_39989 or NODE_18_48292_49734 or NODE_2_64487_62970 or NODE_2_403450_401999 or NODE_2_480556_482028 or NODE_3_359885_358416 or NODE_3_53876_52401 or NODE_3_333738_335219 or NODE_5_69304_67850.
- H2O + NAD + 4-Trimethylammoniobutanal <-> 2 H+ + NADH + gamma-butyrobetaine in the cytosol. 4-Trimethylammoniobutanal:NAD+ 1-oxidoreductase (EC 1.2.1.3, 1.1.1.70), encoded by NODE_1_898772_900193 or NODE_1_812523_814019 or NODE_1_1200318_1198972 or NODE_11_68682_67147 or NODE_18_38505_39989 or NODE_18_48292_49734 or NODE_2_64487_62970 or NODE_2_403450_401999 or NODE_2_480556_482028 or NODE_3_359885_358416 or NODE_3_53840_52395 or NODE_3_333738_335219 or NODE_5_69304_67850 or NODE_5_43760_45118.
- H2O + NAD + Protocatechuatealdehyde <-> 2 H+ + NADH + Homoprotocatechuate in the cytosol. 3,4-Dihydroxyphenylacetaldehyde:NAD+ oxidoreductase (EC 1.2.1.5), encoded by NODE_1_898769_900193 or NODE_1_812523_814019 or NODE_1_904058_902646 or NODE_1_1200318_1198972 or NODE_11_68682_67147 or NODE_18_38505_39989 or NODE_18_48292_49737 or NODE_2_64487_62970 or NODE_2_403450_401999 or NODE_2_480556_482028 or NODE_3_359912_358443 or NODE_3_53876_52401 or NODE_3_333738_335219 or NODE_5_69304_67850 or NODE_5_43760_45118.
- H2O + NAD + 3-Oxo-2-methylpropanoate <-> 2 H+ + NADH + Methylmalonate in the cytosol. (S)-Methylmalonate semialdehyde:NAD+ oxidoreductase (EC 1.2.1.3, 1.1.1.70), encoded by NODE_1_898772_900193 or NODE_1_812523_814019 or NODE_11_68682_67147 or NODE_18_38505_39989 or NODE_18_48292_49734 or NODE_2_64487_62970 or NODE_2_403450_401999 or NODE_2_480556_482028 or NODE_3_359885_358416 or NODE_3_53876_52401 or NODE_3_333738_335219 or NODE_5_69304_67850.
- H2O + NAD + Imidazole acetaldehyde <-> 2 H+ + NADH + 4-Imidazoleacetate in the cytosol. Imidazole acetaldehyde:NAD+ oxidoreductase (EC 1.2.1.3, 1.1.1.70), encoded by NODE_1_898772_900193 or NODE_1_812523_814019 or NODE_11_68682_67147 or NODE_18_38505_39989 or NODE_18_48292_49734 or NODE_2_64487_62970 or NODE_2_403450_401999 or NODE_2_480556_482028 or NODE_3_359885_358416 or NODE_3_53876_52401 or NODE_3_333738_335219 or NODE_5_69304_67850.
- H2O + NAD + 3alpha,7alpha-Dihydroxy-5beta-cholestan-26-al <-> 2 H+ + NADH + 3alpha,7alpha-Dihydroxy-5beta-cholestanate in the cytosol. 3alpha,7alpha-Dihydroxy-5beta-cholestan-26-al:NAD+ oxidoreductase (EC 1.2.1.3, 1.1.1.70), encoded by NODE_1_898772_900193 or NODE_1_812523_814019 or NODE_11_68682_67147 or NODE_18_38505_39989 or NODE_18_48292_49734 or NODE_2_64487_62970 or NODE_2_403450_401999 or NODE_2_480556_482028 or NODE_3_359885_358416 or NODE_3_53876_52401 or NODE_3_333738_335219 or NODE_5_69304_67850.
- H2O + NAD + 3,4-Dihydroxymandelaldehyde <-> 2 H+ + NADH + Dihydroxymandelic acid in the cytosol. 3,4-Dihydroxymandelaldehyde:NAD+ oxidoreductase (EC 1.2.1.5), encoded by NODE_1_898760_900190 or NODE_1_812523_814019 or NODE_1_1200318_1198972 or NODE_1_904058_902646 or NODE_11_68682_67147 or NODE_18_38505_39989 or NODE_18_48292_49737 or NODE_2_64487_62970 or NODE_2_403450_401999 or NODE_2_480556_482028 or NODE_3_359894_358437 or NODE_3_53876_52401 or NODE_3_333738_335219 or NODE_5_69304_67850 or NODE_5_43760_45118.
- H2O + NAD + 3-Methoxy-4-hydroxyphenylglycolaldehyde <-> 2 H+ + NADH + Vanillylmandelic acid in the cytosol. 3-Methoxy-4-hydroxyphenylglycolaldehyde:NAD+ oxidoreductase (EC 1.2.1.5), encoded by NODE_1_898760_900190 or NODE_1_812523_814019 or NODE_1_1200318_1198972 or NODE_1_904058_902646 or NODE_11_68682_67147 or NODE_18_38505_39989 or NODE_18_48292_49737 or NODE_2_64487_62970 or NODE_2_403450_401999 or NODE_2_480556_482028 or NODE_3_359894_358437 or NODE_3_53876_52401 or NODE_3_333738_335219 or NODE_5_69304_67850 or NODE_5_43760_45118.
- H2O + NAD + 5-Hydroxyindoleacetaldehyde <-> 2 H+ + NADH + 5-Hydroxyindoleacetate in the cytosol. 5-Hydroxyindoleacetaldehyde:NAD+ oxidoreductase (EC 1.2.1.3, 1.1.1.70), encoded by NODE_1_898772_900193 or NODE_1_812523_814019 or NODE_11_68682_67147 or NODE_18_38505_39989 or NODE_18_48292_49734 or NODE_2_64487_62970 or NODE_2_403450_401999 or NODE_2_480556_482028 or NODE_3_359885_358416 or NODE_3_53876_52401 or NODE_3_333738_335219 or NODE_5_69304_67850.
- H2O + NAD + N4-Acetylaminobutanal <-> 2 H+ + NADH + 4-Acetamidobutanoate in the cytosol. N4-Acetylaminobutanal:NAD+ oxidoreductase (EC 1.2.1.3, 1.1.1.70), encoded by NODE_1_898772_900193 or NODE_1_812523_814019 or NODE_11_68682_67147 or NODE_18_38505_39989 or NODE_18_48292_49734 or NODE_2_64487_62970 or NODE_2_403450_401999 or NODE_2_480556_482028 or NODE_3_359885_358416 or NODE_3_53876_52401 or NODE_3_333738_335219 or NODE_5_69304_67850.
- H2O + NAD + 2-Chloroethanal <-> 2 H+ + NADH + Chloroacetic acid in the cytosol. Chloroacetaldehyde:NAD+ oxidoreductase (EC 1.2.1.3, 1.1.1.70), encoded by NODE_1_898772_900193 or NODE_1_812523_814019 or NODE_11_68682_67147 or NODE_18_38505_39989 or NODE_18_48292_49734 or NODE_2_64487_62970 or NODE_2_403450_401999 or NODE_2_480556_482028 or NODE_3_359885_358416 or NODE_3_53876_52401 or NODE_3_333738_335219 or NODE_5_69304_67850.
- H2O + NAD + Perillaldehyde <-> 2 H+ + NADH + Perillic acid in the cytosol. Aldehyde:NAD+ oxidoreductase (EC 1.2.1.3, 1.1.1.70), encoded by NODE_1_898772_900193 or NODE_1_812523_814019 or NODE_11_68682_67147 or NODE_18_38505_39989 or NODE_18_48292_49734 or NODE_2_64487_62970 or NODE_2_403450_401999 or NODE_2_480556_482028 or NODE_3_359885_358416 or NODE_3_53876_52401 or NODE_3_333738_335219 or NODE_5_69304_67850.
- H2O + NAD + octanal <-> 2 H+ + NADH + octanoate in the cytosol. 1-octanal dehydrogenase (NAD+) (EC 1.2.1.3, 1.1.1.70), encoded by NODE_1_898772_900193 or NODE_1_812523_814019 or NODE_11_68682_67147 or NODE_18_38505_39989 or NODE_18_48292_49734 or NODE_2_64487_62970 or NODE_2_403450_401999 or NODE_2_480556_482028 or NODE_3_359885_358416 or NODE_3_53876_52401 or NODE_3_333738_335219 or NODE_5_69304_67850.
- H2O + NAD + 1-Octanal <-> 2 H+ + NADH + octanoate in the cytosol. fatty aldehyde dehydrogenase (EC 1.2.1.3, 1.1.1.70), encoded by NODE_1_898772_900193 or NODE_1_812523_814019 or NODE_11_68682_67147 or NODE_18_38505_39989 or NODE_18_48292_49734 or NODE_2_64487_62970 or NODE_2_403450_401999 or NODE_2_480556_482028 or NODE_3_359885_358416 or NODE_3_53876_52401 or NODE_3_333738_335219 or NODE_5_69304_67850.
- H2O + NAD + 3-Butyn-1-al <-> 2 H+ + NADH + 3-Butynoate in the cytosol. 3-Butyn-1-al:NAD+ oxidoreductase (EC 1.2.1.3, 1.1.1.70), encoded by NODE_1_898772_900193 or NODE_1_812523_814019 or NODE_11_68682_67147 or NODE_18_38505_39989 or NODE_18_48292_49734 or NODE_2_64487_62970 or NODE_2_403450_401999 or NODE_2_480556_482028 or NODE_3_359885_358416 or NODE_3_53876_52401 or NODE_3_333738_335219 or NODE_5_69304_67850.

Subsystem: alkane oxidation